Tyrosine metabolism - Methanosarcina mazei Go1
KEGG pathway mma00350
Organism: Methanosarcina mazei Go1 (Prokaryotes > Archaea > Methanobacteriota > Methanosarcina)
Derived from the reference map by orthology, which does not show that the pathway is active here.
Class: Metabolism > Amino acid metabolism

Reactions
  L-Tyrosine <=> 3-(4-Hydroxyphenyl)pyruvate. L-Tyrosine + 2-Oxoglutarate <=> 3-(4-Hydroxyphenyl)pyruvate + L-Glutamate (R00734, EC 2.6.1.1, 2.6.1.9). Catalysed by aspartate aminotransferase: MM_2368, MM_0243; histidinol-phosphate aminotransferase: MM_1405.
  L-Tyrosine => Tyramine. L-Tyrosine <=> Tyramine + CO2 (R00736, EC 4.1.1.25). Catalysed by tyrosine decarboxylase / aspartate 1-decarboxylase: MM_1317.
  Succinate semialdehyde => Succinate. Succinate semialdehyde + NAD+ + H2O <=> Succinate + NADH + H+ (R00713, EC 1.2.1.16). Catalysed by succinate-semialdehyde dehydrogenase / glutarate-semialdehyde dehydrogenase: MM_2341.
  Succinate semialdehyde => Succinate. Succinate semialdehyde + NADP+ + H2O <=> Succinate + NADPH + H+ (R00714, EC 1.2.1.16, 1.2.1.79). Catalysed by succinate-semialdehyde dehydrogenase / glutarate-semialdehyde dehydrogenase: MM_2341.
  3,4-Dihydroxyphenylethyleneglycol <=> 3,4-Dihydroxymandelaldehyde. 3,4-Dihydroxyphenylethyleneglycol + NAD+ <=> 3,4-Dihydroxymandelaldehyde + NADH + H+ (R04880, EC 1.1.1.1). Catalysed by alcohol dehydrogenase: MM_2769.
